One subsystem of KBase model GCF_000318015.1, a genome-scale metabolic model of Bordetella bronchiseptica 253: 3 reactions and 3 genes.
The model file names no subsystems; reactions are grouped by the subsystem or pathway that their identifiers have in BiGG, VMH, KEGG or MetaCyc, so a group may be only a fragment of its pathway.

1. Indole-3-acetamide amidohydrolase, EC 3.5.1.4
   H2O + Indole-3-acetamide → NH3 + Indoleacetate  (cytosol)
   Genes: BN112_4381

2. L-tryptophan:oxygen 2,3-oxidoreductase (decyclizing), EC 1.13.11.11, 1.13.11.52
   O2 + L-Tryptophan → N-Formylkynurenine  (cytosol)
   Genes: BN112_1062

3. N-Formyl-L-kynurenine amidohydrolase, EC 3.5.1.9
   H2O + N-Formylkynurenine ⇌ Formate + H+ + L-Kynurenine  (cytosol)
   Genes: BN112_1061

Genes: BN112_1061, BN112_4381, BN112_1062

Subsystem: Tryptophan metabolism